D-Glutamine and D-glutamate metabolism in Pseudanabaena sp. PCC 7367
Subsystem of Path2Models BMID000000142781, a genome-scale metabolic model of Pseudanabaena sp. PCC 7367. It holds 7 reactions and 7 genes.
The model assigns no subsystems; reactions are grouped by the KEGG pathway of their KEGG reaction, so a group may be only a fragment of its pathway. Arrows are two-way because the pipeline did not curate directions.

- H2O + L-glutamine zwitterion ⇌ NH4(+) + L-glutamate in the intracellular. L-Glutamine amidohydrolase (EC 1.4.1.13, 1.4.7.1, 3.5.1.2, 3.5.1.38, 4.3.3.6, 6.3.5.4, 6.3.5.5), encoded by Pse7367_0994 or Pse7367_1305.
- H2O + NADP(+) + L-glutamate ⇌ H(+) + NH4(+) + 2-oxoglutarate + NADPH in the intracellular. L-Glutamate:NADP+ oxidoreductase (deaminating) (EC 1.4.1.13, 1.4.1.2, 1.4.1.3, 1.4.1.4), encoded by Pse7367_2193 or Pse7367_0814.
- H2O + NAD(+) + L-glutamate ⇌ H(+) + NADH(2-) + NH4(+) + 2-oxoglutarate in the intracellular. L-glutamate:NAD+ oxidoreductase (deaminating) (EC 1.4.1.2, 1.4.1.3, 1.4.1.4), encoded by Pse7367_2193 or Pse7367_0814.
- NH4(+) + D-glutamate ⇌ D-glutamine + H2O in the intracellular. D-Glutamine amidohydrolase (EC 3.5.1.2, 3.5.1.35, 3.5.1.38), encoded by Pse7367_0994.
- L-glutamate ⇌ D-glutamate in the intracellular. glutamate racemase (EC 5.1.1.3), encoded by Pse7367_2100.
- H(+) + ADP + phosphate + UDP-N-acetylmuramoyl-L-alanyl-D-glutamate(4-) ⇌ UDP-N-acetylmuramoyl-L-alaninate(3-) + ATP + D-glutamate in the intracellular. UDP-N-acetylmuramoyl-L-alanine:D-glutamate ligase(ADP-forming) (EC 6.3.2.9), encoded by Pse7367_0463.
- H(+) + UDP-N-acetylmuramoyl-L-alaninate(3-) + ADP + phosphate ⇌ ATP + L-alanine zwitterion + UDP-N-acetyl-alpha-D-muramate in the intracellular. UDP-N-acetylmuramate:L-alanine ligase (ADP-forming) (EC 6.3.2.8), encoded by Pse7367_1319.